# Pyrimidine metabolism - Yersinia pseudotuberculosis IP 32953 (serotype I)
KEGG pathway yps00240
Organism: Yersinia pseudotuberculosis IP 32953 (serotype I) (Prokaryotes > Bacteria > Enterobacteria > Yersinia)
The steps and any description are KEGG's general ones. This genome's genes are matched to them by orthology.
Class: Metabolism > Nucleotide metabolism

De novo pyrimidine biosynthesis, glutamine (+ PRPP) => UMP (module M00051, complete in this genome):
Step 1: L-Glutamine => Carbamoyl phosphate. 2 ATP + L-Glutamine + HCO3- + H2O <=> 2 ADP + Orthophosphate + L-Glutamate + Carbamoyl phosphate (R00575, EC 6.3.5.5). Catalysed by carbamoyl-phosphate synthase large subunit: carB (YPTB0624); carbamoyl-phosphate synthase small subunit: carA (YPTB0623).
Step 2: Carbamoyl phosphate => N-Carbamoyl-L-aspartate. Carbamoyl phosphate + L-Aspartate <=> Orthophosphate + N-Carbamoyl-L-aspartate (R01397, EC 2.1.3.2). Catalysed by aspartate carbamoyltransferase catalytic subunit: pyrB (YPTB3531); aspartate carbamoyltransferase regulatory subunit: pyrI (YPTB3532).
Step 3: N-Carbamoyl-L-aspartate <=> (S)-Dihydroorotate. (S)-Dihydroorotate + H2O <=> N-Carbamoyl-L-aspartate (R01993, EC 3.5.2.3). Catalysed by dihydroorotase: pyrC (YPTB2482).
Step 4: (S)-Dihydroorotate <=> Orotate. (S)-Dihydroorotate + Quinone <=> Orotate + Hydroquinone (R01868, EC 1.3.5.2). Catalysed by dihydroorotate dehydrogenase: pyrD (YPTB1439).
Step 5: Orotate + 5-Phospho-alpha-D-ribose 1-diphosphate <=> Orotidine 5'-phosphate. Orotidine 5'-phosphate + Diphosphate <=> Orotate + 5-Phospho-alpha-D-ribose 1-diphosphate (R01870, EC 2.4.2.10). Catalysed by orotate phosphoribosyltransferase: pyrE (YPTB0042).
Step 6: Orotidine 5'-phosphate => UMP. Orotidine 5'-phosphate <=> UMP + CO2 (R00965, EC 4.1.1.23). Catalysed by orotidine-5'-phosphate decarboxylase: pyrF (YPTB2149).

Pyrimidine deoxyribonucleotide biosynthesis, UDP => dTTP (module M00938, complete in this genome):
Step 1: UDP => dUDP. dUDP + Thioredoxin disulfide + H2O <=> Thioredoxin + UDP (R02018, EC 1.17.4.1). Catalysed by ribonucleoside-diphosphate reductase alpha chain: nrdA (YPTB1254), nrdE (YPTB2957); ribonucleoside-diphosphate reductase beta chain: nrdB (YPTB1253), nrdF (YPTB2958).
Step 2: dUDP <=> dUTP. ATP + dUDP <=> ADP + dUTP (R02331, EC 2.7.4.6). Catalysed by nucleoside-diphosphate kinase: ndk (YPTB2845).
Step 3: dUTP => dUMP. dUTP + H2O <=> dUMP + Diphosphate (R02100, EC 3.6.1.23). Catalysed by dUTP diphosphatase: dut (YPTB0044).
Step 4: dUMP => dTMP. dUMP + 5,10-Methylenetetrahydrofolate <=> Dihydrofolate + dTMP (R02101, EC 2.1.1.45). Catalysed by thymidylate synthase: thyA (YPTB3033).
Step 5: dTMP => dTDP. ATP + dTMP <=> ADP + dTDP (R02094, EC 2.7.4.9). Catalysed by dTMP kinase: tmk (YPTB2466).
Step 6: dTDP <=> dTTP. ATP + dTDP <=> ADP + dTTP (R02093, EC 2.7.4.6). Catalysed by nucleoside-diphosphate kinase: ndk.

Pyrimidine ribonucleotide biosynthesis, UMP => UDP/UTP,CDP/CTP (module M00052, complete in this genome):
Step 1: UMP <=> UDP. ATP + UMP <=> ADP + UDP (R00158, EC 2.7.4.22). Catalysed by uridylate kinase: pyrH (YPTB3001).
Step 2: UDP <=> UTP. ATP + UDP <=> ADP + UTP (R00156, EC 2.7.4.6). Catalysed by nucleoside-diphosphate kinase: ndk.
Step 3: UTP => CTP. ATP + UTP + Ammonia <=> ADP + Orthophosphate + CTP (R00571, EC 6.3.4.2). Catalysed by CTP synthase: pyrG (YPTB0754). Alternatively: ATP + UTP + L-Glutamine + H2O <=> ADP + Orthophosphate + CTP + L-Glutamate (R00573, EC 6.3.4.2). Catalysed by CTP synthase: pyrG.
Step 4: CTP <=> CDP. ATP + CDP <=> ADP + CTP (R00570, EC 2.7.4.6). Catalysed by nucleoside-diphosphate kinase: ndk.

Deoxyribonucleotide biosynthesis, ADP/GDP/CDP/UDP => dATP/dGTP/dCTP/dUTP (module M00053, complete in this genome):
Step 1: ADP => dADP. dADP + Thioredoxin disulfide + H2O <=> Thioredoxin + ADP (R02017, EC 1.17.4.1). Catalysed by ribonucleoside-diphosphate reductase alpha chain: nrdA, nrdE; ribonucleoside-diphosphate reductase beta chain: nrdB, nrdF.
Step 2: dADP => dATP. ATP + dADP <=> ADP + dATP (R01137, EC 2.7.4.6). Catalysed by nucleoside-diphosphate kinase: ndk.
Step 3: New starting compound: GDP => dGDP. dGDP + Thioredoxin disulfide + H2O <=> GDP + Thioredoxin (R02019, EC 1.17.4.1). Catalysed by ribonucleoside-diphosphate reductase alpha chain: nrdA, nrdE; ribonucleoside-diphosphate reductase beta chain: nrdB, nrdF.
Step 4: dGDP => dGTP. ATP + dGDP <=> ADP + dGTP (R01857, EC 2.7.4.6). Catalysed by nucleoside-diphosphate kinase: ndk.
Step 5: New starting compound: CDP => dCDP. dCDP + Thioredoxin disulfide + H2O <=> Thioredoxin + CDP (R02024, EC 1.17.4.1). Catalysed by ribonucleoside-diphosphate reductase alpha chain: nrdA, nrdE; ribonucleoside-diphosphate reductase beta chain: nrdB, nrdF.
Step 6: dCDP <=> dCTP. ATP + dCDP <=> ADP + dCTP (R02326, EC 2.7.4.6). Catalysed by nucleoside-diphosphate kinase: ndk.
Step 7: New starting compound: UDP => dUDP. Reaction R02018 (nrdA, nrdE, nrdB, nrdF), as in step 1 of module M00938.
Step 8: dUDP <=> dUTP. Reaction R02331 (ndk), as in step 2 of module M00938.

Further reactions:
* 3-Oxopropanoate => 3-Hydroxypropanoate. 3-Hydroxypropanoate + NADP+ <=> 3-Oxopropanoate + NADPH + H+ (R09289, EC 1.1.1.-). Catalysed by 3-hydroxy acid dehydrogenase / malonic semialdehyde reductase: ydfG (YPTB2195).
* Uracil => UMP. UMP + Diphosphate <=> Uracil + 5-Phospho-alpha-D-ribose 1-diphosphate (R00966, EC 2.4.2.9). Catalysed by uracil phosphoribosyltransferase: upp (YPTB2794).
* UMP => Uridine. UMP + H2O <=> Uridine + Orthophosphate (R00963, EC 3.1.3.5, 3.1.3.-). Catalysed by 5'-nucleotidase: nagD (YPTB1116); 5'/3'-nucleotidase: surE (YPTB0773); pyrimidine 5'-nucleotidase: YPTB2218.
* Uridine => UMP. ATP + Uridine <=> ADP + UMP (R00964, EC 2.7.1.48). Catalysed by uridine kinase: udk (YPTB1536).
* UMP => Uracil. UMP + H2O <=> Uracil + D-Ribose 5-phosphate (R12955, EC 3.2.2.10). Catalysed by pyrimidine/purine-5'-nucleotide nucleosidase: YPTB3013.
* Uridine => UMP. UTP + Uridine <=> UDP + UMP (R00967). Catalysed by uridine kinase: udk.
* Uridine => UMP. GTP + Uridine <=> GDP + UMP (R00968, EC 2.7.1.48). Catalysed by uridine kinase: udk.
* Uridine => UMP. ITP + Uridine <=> IDP + UMP (R00970). Catalysed by uridine kinase: udk.
* Uridine <=> Uracil. Uridine + Orthophosphate <=> Uracil + alpha-D-Ribose 1-phosphate (R01876, EC 2.4.2.2, 2.4.2.3). Catalysed by uridine phosphorylase: udp (YPTB0250); purine/pyrimidine-nucleoside phosphorylase: yaiE (YPTB0912).
* Uridine => UMP. dGTP + Uridine <=> dGDP + UMP (R01880). Catalysed by uridine kinase: udk.
* Uridine => UMP. dTTP + Uridine <=> dTDP + UMP (R02097). Catalysed by uridine kinase: udk.
* Uridine => UMP. dCTP + Uridine <=> dCDP + UMP (R02327). Catalysed by uridine kinase: udk.
* Uridine => UMP. dUTP + Uridine <=> dUDP + UMP (R02332). Catalysed by uridine kinase: udk.
* dUMP => dUDP. ATP + dUMP <=> ADP + dUDP (R02098, EC 2.7.4.9). Catalysed by dTMP kinase: tmk.
* dUMP => Deoxyuridine. dUMP + H2O <=> Deoxyuridine + Orthophosphate (R02102, EC 3.1.3.5, 3.1.3.89, 3.1.3.-). Catalysed by 5'-nucleotidase: nagD; 5'/3'-nucleotidase: surE; 5'-deoxynucleotidase: YPTB2590; pyrimidine 5'-nucleotidase: YPTB2218.
* Deoxyuridine => dUMP. ATP + Deoxyuridine <=> ADP + dUMP (R02099, EC 2.7.1.21). Catalysed by thymidine kinase: tdk (YPTB2102).
* Deoxyuridine <=> Uracil. Deoxyuridine + Orthophosphate <=> Uracil + 2-Deoxy-D-ribose 1-phosphate (R02484, EC 2.4.2.3, 2.4.2.4). Catalysed by uridine phosphorylase: udp; thymidine phosphorylase: deoA (YPTB0582).
* dTMP => Thymidine. dTMP + H2O <=> Thymidine + Orthophosphate (R01569, EC 3.1.3.5, 3.1.3.89, 3.1.3.-). Catalysed by 5'-nucleotidase: nagD; 5'/3'-nucleotidase: surE; 5'-deoxynucleotidase: YPTB2590; pyrimidine 5'-nucleotidase: YPTB2218.
* Thymidine => dTMP. ATP + Thymidine <=> ADP + dTMP (R01567, EC 2.7.1.21). Catalysed by thymidine kinase: tdk.
* dTMP => Thymine. dTMP + H2O <=> Thymine + 2-Deoxy-D-ribose 1-phosphate (R12956, EC 3.2.2.10). Catalysed by pyrimidine/purine-5'-nucleotide nucleosidase: YPTB3013.
* Thymidine <=> Thymine + 2-Deoxy-D-ribose 1-phosphate. Thymidine + Orthophosphate <=> Thymine + 2-Deoxy-D-ribose 1-phosphate (R01570, EC 2.4.2.2, 2.4.2.4). Catalysed by thymidine phosphorylase: deoA; purine/pyrimidine-nucleoside phosphorylase: yaiE.
* dTTP => dTMP. dTTP + H2O <=> dTMP + Diphosphate (R11323, EC 3.6.1.9, 3.6.1.-). Catalysed by nucleoside triphosphate diphosphatase: mazG (YPTB0753); nucleoside triphosphate pyrophosphatase: yhdE (YPTB3562).
* UTP => UMP. UTP + H2O <=> UMP + Diphosphate (R00662, EC 3.6.1.9, 3.6.1.-). Catalysed by nucleoside triphosphate diphosphatase: mazG; nucleoside triphosphate pyrophosphatase: yhdE; UTP pyrophosphatase: YPTB3472.
* UTP => dUTP. UTP + Formate <=> dUTP + CO2 + H2O (R11635, EC 1.1.98.6). Catalysed by ribonucleoside-triphosphate reductase (formate): nrdD (YPTB0519).
* CTP => CMP. CTP + H2O <=> CMP + Diphosphate (R00515, EC 3.6.1.65, 3.6.1.9, 3.6.1.-). Catalysed by nucleoside triphosphate diphosphatase: mazG; nucleoside triphosphate pyrophosphatase: yhdE; (d)CTP diphosphatase: nudG (YPTB2093).
* CMP => Cytosine. CMP + H2O <=> Cytosine + D-Ribose 5-phosphate (R00510, EC 3.2.2.10). Catalysed by pyrimidine/purine-5'-nucleotide nucleosidase: YPTB3013.
* Cytosine => Uracil. Cytosine + H2O <=> Uracil + Ammonia (R00974, EC 3.5.4.1). Catalysed by cytosine/creatinine deaminase: codA (YPTB3739).
* Cytosine <=> Cytidine. Cytidine + Orthophosphate <=> Cytosine + alpha-D-Ribose 1-phosphate (R02296, EC 2.4.2.2). Catalysed by purine/pyrimidine-nucleoside phosphorylase: yaiE.
* Cytidine => CMP. ATP + Cytidine <=> ADP + CMP (R00513, EC 2.7.1.48). Catalysed by uridine kinase: udk.
* CMP => Cytidine. CMP + H2O <=> Cytidine + Orthophosphate (R00511, EC 3.1.3.5, 3.1.3.-). Catalysed by 5'-nucleotidase: nagD; 5'/3'-nucleotidase: surE; pyrimidine 5'-nucleotidase: YPTB2218.
* Cytidine => CMP. UTP + Cytidine <=> UDP + CMP (R00516). Catalysed by uridine kinase: udk.
* CMP <=> CDP. ATP + CMP <=> ADP + CDP (R00512, EC 2.7.4.25). Catalysed by CMP/dCMP kinase: cmkA (YPTB1416).
* dCTP => dCMP. dCTP + H2O <=> dCMP + Diphosphate (R01668, EC 3.6.1.65). Catalysed by (d)CTP diphosphatase: nudG.
* dCMP => Deoxycytidine. dCMP + H2O <=> Deoxycytidine + Orthophosphate (R01664, EC 3.1.3.5, 3.1.3.89, 3.1.3.-). Catalysed by 5'-nucleotidase: nagD; 5'/3'-nucleotidase: surE; 5'-deoxynucleotidase: YPTB2590; pyrimidine 5'-nucleotidase: YPTB2218.
* dCMP <=> dCDP. ATP + dCMP <=> ADP + dCDP (R01665, EC 2.7.4.25). Catalysed by CMP/dCMP kinase: cmkA.
* 2'-Deoxy-5-hydroxymethylcytidine-5'-diphosphate => 2'-Deoxy-5-hydroxymethylcytidine-5'-triphosphate. 2'-Deoxy-5-hydroxymethylcytidine-5'-diphosphate + ATP <=> 2'-Deoxy-5-hydroxymethylcytidine-5'-triphosphate + ADP (R00139, EC 2.7.4.6). Catalysed by nucleoside-diphosphate kinase: ndk.
* Deoxycytidine => Deoxyuridine. Deoxycytidine + H2O <=> Deoxyuridine + Ammonia (R02485, EC 3.5.4.5). Catalysed by cytidine deaminase: cdd (YPTB1527).
* dCTP => dUTP. dCTP + H2O <=> dUTP + Ammonia (R02325, EC 3.5.4.13). Catalysed by dCTP deaminase: dcd (YPTB1537).
* Cytidine => CMP. GTP + Cytidine <=> GDP + CMP (R00517, EC 2.7.1.48). Catalysed by uridine kinase: udk.
* Cytidine => CMP. dATP + Cytidine <=> dADP + CMP (R01548). Catalysed by uridine kinase: udk.
* Cytidine => Uridine. Cytidine + H2O <=> Uridine + Ammonia (R01878, EC 3.5.4.5). Catalysed by cytidine deaminase: cdd.
* Cytidine => CMP. dGTP + Cytidine <=> dGDP + CMP (R02091). Catalysed by uridine kinase: udk.
* Cytidine => CMP. dCTP + Cytidine <=> dCDP + CMP (R02371). Catalysed by uridine kinase: udk.
* Cytidine => CMP. dUTP + Cytidine <=> dUDP + CMP (R02372). Catalysed by uridine kinase: udk.
* CTP => dCTP. CTP + Formate <=> dCTP + CO2 + H2O (R11636, EC 1.1.98.6). Catalysed by ribonucleoside-triphosphate reductase (formate): nrdD.
* 5-Methylcytosine => Thymine. 5-Methylcytosine + H2O <=> Thymine + Ammonia (R01411, EC 3.5.4.1). Catalysed by cytosine/creatinine deaminase: codA.
* 2',3'-Cyclic UMP => 3'-UMP. 2',3'-Cyclic UMP + H2O <=> 3'-UMP (R03538, EC 3.1.4.16). Catalysed by 2',3'-cyclic-nucleotide 2'-phosphodiesterase / 3'-nucleotidase: cpdB (YPTB0446).
* 3'-UMP => Uridine. 3'-UMP + H2O <=> Uridine + Orthophosphate (R01877, EC 3.1.3.6). Catalysed by 2',3'-cyclic-nucleotide 2'-phosphodiesterase / 3'-nucleotidase: cpdB; 5'/3'-nucleotidase: surE.
* 2',3'-Cyclic CMP => 3'-CMP. 2',3'-Cyclic CMP + H2O <=> 3'-CMP (R03929, EC 3.1.4.16). Catalysed by 2',3'-cyclic-nucleotide 2'-phosphodiesterase / 3'-nucleotidase: cpdB.
* 3'-CMP => Cytidine. 3'-CMP + H2O <=> Cytidine + Orthophosphate (R02370, EC 3.1.3.6). Catalysed by 2',3'-cyclic-nucleotide 2'-phosphodiesterase / 3'-nucleotidase: cpdB; 5'/3'-nucleotidase: surE.

Modules complete in this genome:
* De novo pyrimidine biosynthesis, glutamine (+ PRPP) => UMP (M00051)
* Pyrimidine ribonucleotide biosynthesis, UMP => UDP/UTP,CDP/CTP (M00052)
* Deoxyribonucleotide biosynthesis, ADP/GDP/CDP/UDP => dATP/dGTP/dCTP/dUTP (M00053)
* Pyrimidine deoxyribonucleotide biosynthesis, UDP => dTTP (M00938)
